KBase model GCF_000626635.1: Galactose metabolism
Organism: Draconibacterium orientale
9 reactions and 12 genes.
The model file names no subsystems; reactions are grouped by the subsystem or pathway that their identifiers have in BiGG, VMH, KEGG or MetaCyc, so a group may be only a fragment of its pathway.

reaction | equation | compartment | EC | gene rule | PMID
ATP:D-tagatose-6-phosphate 1-phosphotransferase | ATP + D-Tagatose 6-phosphate <=> ADP + H+ + D-Tagatose 1,6-biphosphate | cytosol | 2.7.1.11, 2.7.1.144, 2.7.1.56 | FH5T_RS11795 | -
UDPglucose 4-epimerase | UDP-glucose <=> UDP-galactose | cytosol | 5.1.3.2 | FH5T_RS10070 and FH5T_RS17690 and FH5T_RS20270 | -
UTP:alpha-D-galactose-1-phosphate uridylyltransferase | UTP + D-Galactose 1-phosphate <=> PPi + UDP-galactose | cytosol | 2.7.7.10 | FH5T_RS16440 | -
a-galactosidase (stachyose) | H2O + Stachyose => Galactose + Melitose | cytosol | 3.2.1.22 | FH5T_RS07305 and FH5T_RS01885 and FH5T_RS04190 | -
melibiose galactohydrolase | H2O + Melibiose <=> D-Glucose + Galactose | cytosol | 3.2.1.22 | FH5T_RS01885 and FH5T_RS04190 and FH5T_RS07305 | -
ATP:D-galactose 1-phosphotransferase | ATP + Galactose <=> ADP + H+ + D-Galactose 1-phosphate | cytosol | 2.7.1.6 | FH5T_RS16435 | -
Raffinose galactohydrolase | H2O + Melitose => Sucrose + Galactose | cytosol | 3.2.1.22 | FH5T_RS01885 and FH5T_RS04190 and FH5T_RS07305 | -
Raffinose fructohydrolase | H2O + Melitose => D-Fructose + Melibiose | cytosol | 3.2.1.26 | FH5T_RS06185 and FH5T_RS07315 and FH5T_RS07310 | -
rxn03838 | H2O + Manninotriose => Galactose + Melibiose | cytosol | 3.2.1.22 | FH5T_RS07305 and FH5T_RS01885 and FH5T_RS04190 | -